SRR9274966.asm1 (Gibbons-Lab/2021_microbiome_course_data): Xylan Metabolism
Organism: an organism or community that the file does not name
4 reactions and 2 genes.
The model file names no subsystems; reactions are grouped by the subsystem or pathway that their identifiers have in BiGG, VMH, KEGG or MetaCyc, so a group may be only a fragment of its pathway.

1. Alpha-glucuronidase, de-branching xylan
   H2O + Xylan (4 backbone units, 1 glcur side chain) <=> D-Glucuronate + Xylotetraose  (cytosol)
   MetaNetX MNXR100232

2. Exo-xylosidase
   3 H2O + Xylotetraose <=> 4 D-Xylose  (cytosol)
   Genes: k141_38_23 or k141_38_34
   MetaNetX MNXR105258

3. Exo-xylosidase
   2 H2O + Xylotriose <=> 3 D-Xylose  (cytosol)
   Genes: k141_38_23 or k141_38_34
   MetaNetX MNXR105259

4. Exo-xylosidase
   H2O + Xylobiose <=> 2 D-Xylose  (cytosol)
   Genes: k141_38_23 or k141_38_34
   MetaNetX MNXR105260

Genes: k141_38_23, k141_38_34